Path2Models BMID000000140220: Novobiocin biosynthesis
Organism: Chromobacterium violaceum (strain ATCC 12472 / DSM 30191 / JCM 1249 / NBRC 12614 / NCIMB 9131 / NCTC 9757)
2 reactions and 6 genes.
The model assigns no subsystems; reactions are grouped by the KEGG pathway of their KEGG reaction, so a group may be only a fragment of its pathway. Arrows are two-way because the pipeline did not curate directions.

- 2-oxoglutarate + L-tyrosine zwitterion ⇌ 3-(4-hydroxyphenyl)pyruvate + L-glutamate in the intracellular. L-tyrosine:2-oxoglutarate aminotransferase (EC 2.6.1.1, 2.6.1.5, 2.6.1.57, 2.6.1.9), encoded by CV_RS00160 [CV_0038] or hisC [CV_0613] or CV_RS01565 [CV_0331] or CV_RS11645 [CV_2382].
- prephenate + NAD(+) ⇌ NADH(2-) + CO(2) + 3-(4-hydroxyphenyl)pyruvate in the intracellular. Prephenate:NAD+ oxidoreductase(decarboxylating) (EC 1.3.1.12, 1.3.1.43, 1.3.1.52), encoded by CV_RS16805 [CV_3407] or MetaCyc_GHUD_3489_MONOMER.

Genes: CV_RS00160, hisC, CV_RS01565, CV_RS11645, CV_RS16805, MetaCyc_GHUD_3489_MONOMER